Glycerophospholipid metabolism in Arcobacter nitrofigilis (strain ATCC 33309 / DSM 7299 / LMG 7604 / NCTC 12251 / CI)
Subsystem of Path2Models BMID000000140561, a genome-scale metabolic model of Arcobacter nitrofigilis (strain ATCC 33309 / DSM 7299 / LMG 7604 / NCTC 12251 / CI). It holds 23 reactions and 18 genes.
The model assigns no subsystems; reactions are grouped by the KEGG pathway of their KEGG reaction, so a group may be only a fragment of its pathway. Arrows are two-way because the pipeline did not curate directions.

- H(+) + CMP + 3-sn-phosphatidyl-L-serine <-> a CDP-diacylglycerol + L-serine in the intracellular. CDP-diacylglycerol:L-serine 3-phosphatidyltransferase (EC 2.7.8.8), encoded by Arnit_1787.
- H(+) + diphosphate(3-) + a CDP-diacylglycerol <-> H(+) + a 1,2-diacylglycerol-3-phosphate + CTP(3-) in the intracellular. CTP:phosphatidate cytidyltransferase (EC 2.7.7.41), encoded by Arnit_0309.
- a 1,2-diacylglycerol-3-phosphate + CoA <-> 1-acyl-sn-glycerol 3-phosphate + acyl-CoA in the intracellular. acyl-CoA:1-acyl-sn-glycerol-3-phosphate 2-O-acyltransferase (EC 2.3.1.51), encoded by Arnit_0415 or Arnit_3072.
- CoA + 1-acyl-sn-glycerol 3-phosphate <-> acyl-CoA + sn-glycerol 3-phosphate(2-) in the intracellular. acyl-CoA:sn-glycerol-3-phosphate 1-O-acyltransferase (EC 2.3.1.15), encoded by Arnit_0471 or Arnit_2751.
- H2O + sn-glycero-3-phosphoethanolamine zwitterion <-> H(+) + ethanolamine + sn-glycerol 3-phosphate(2-) in the intracellular. sn-Glycero-3-phosphoethanolamine glycerophosphohydrolase (EC 3.1.4.2, 3.1.4.46), encoded by Arnit_1314.
- NH4(+) + acetaldehyde <-> ethanolamine in the intracellular. ethanolamine ammonia-lyase (acetaldehyde-forming) (EC 4.3.1.7), encoded by Arnit_0718 or Arnit_0719.
- ethanolamine + 3-sn-phosphatidyl-L-serine <-> sn-glycero-3-phosphoethanolamine zwitterion + L-serine in the intracellular. L-1-phosphatidylethanolamine:L-serine phosphatidyltransferase (EC 2.7.8.29), encoded by Arnit_0710 or Arnit_2895.
- H2O + sn-glycero-3-phosphoethanolamine zwitterion <-> H(+) + fatty acid anion + 1-acyl-sn-glycero-3-phosphoethanolamine in the intracellular. Phosphatidylethanolamine 2-acylhydrolase (EC 3.1.1.4), encoded by Arnit_2161.
- H(+) + 2-acylglycerophosphocholine + fatty acid anion <-> H(+) + a 1,2-diacyl-sn-glycero-3-phosphocholine + H2O in the intracellular. Phosphatidylcholine 1-acylhydrolase (EC 3.1.1.32), encoded by Arnit_2161.
- H(+) + fatty acid anion + 1-acylglycerophosphocholine <-> H(+) + a 1,2-diacyl-sn-glycero-3-phosphocholine + H2O in the intracellular. Phosphatidylcholine 2-acylhydrolase (EC 3.1.1.4), encoded by Arnit_2161.
- H2O + 3-sn-phosphatidyl-L-serine <-> 2-acyl-sn-glycero-3-phosphoserine + fatty acid anion in the intracellular. Phosphatidylserine 1-acylhydrolase (EC 3.1.1.32), encoded by Arnit_2161.
- H2O + sn-glycero-3-phosphoethanolamine zwitterion <-> H(+) + fatty acid anion + 2-acyl-sn-glycero-3-phosphoethanolamine in the intracellular. Phosphatidylethanolamine 1-acylhydrolase (EC 3.1.1.32), encoded by Arnit_2161.
- 2-acyl-sn-glycero-3-phosphoethanolamine + acyl-[acyl-carrier protein] <-> sn-glycero-3-phosphoethanolamine zwitterion + holo-[acyl-carrier protein] in the intracellular. 2-Acyl-sn-glycero-3-phosphoethanolamine O-acyltransferase (EC 2.3.1.40), encoded by Arnit_2519.
- H(+) + 3-sn-phosphatidyl-L-serine <-> CO(2) + sn-glycero-3-phosphoethanolamine zwitterion in the intracellular. Phsophatidyl-L-serine carboxy-lyase (EC 4.1.1.65), encoded by Arnit_0710 or Arnit_2895.
- H(+) + NADH(2-) + glycerone phosphate <-> sn-glycerol 3-phosphate(2-) + NAD(+) in the intracellular. sn-Glycerol-3-phosphate:NAD+ 2-oxidoreductase (EC 1.1.1.261, 1.1.1.8, 1.1.1.94), encoded by Arnit_0116.
- H(+) + NADPH + glycerone phosphate <-> NADP(+) + sn-glycerol 3-phosphate(2-) in the intracellular. sn-Glycerol-3-phosphate:NADP+ 2-oxidoreductase (EC 1.1.1.261, 1.1.1.94), encoded by Arnit_0116.
- H(+) + sn-glycerol 3-phosphate(2-) + FAD <-> H(+) + FADH2 + glycerone phosphate in the intracellular. sn-Glycerol-3-phosphate:(acceptor) 2-oxidoreductase (EC 1.1.5.3, 1.1.99.5), encoded by Arnit_0885.
- H2O + 3-(3-sn-phosphatidyl)-sn-glycerol 1-phosphate <-> sn-glycerol 3-phosphate(2-) + phosphate in the intracellular. Phosphatidylglycerophosphate phosphohydrolase (EC 3.1.3.27), encoded by Arnit_0242.
- H2O + L-alpha-glycerophosphocholine <-> H(+) + sn-glycerol 3-phosphate(2-) + choline in the intracellular. sn-Glycero-3-phosphocholine glycerophosphohydrolase (EC 3.1.4.2, 3.1.4.46), encoded by Arnit_1314.
- H(+) + CMP + 3-(3-sn-phosphatidyl)-sn-glycerol 1-phosphate <-> a CDP-diacylglycerol + sn-glycerol 3-phosphate(2-) in the intracellular. CDP-diacylglycerol:sn-glycerol-3-phosphate 3-phosphatidyltransferase (EC 2.7.8.5), encoded by Arnit_2129.
- H(+) + a 1,2-diacylglycerol-3-phosphate + ADP <-> ATP + 1,2-diacyl-sn-glycerol in the intracellular. ATP:1,2-diacylglycerol 3-phosphotransferase (EC 2.7.1.107), encoded by Arnit_3136.
- 1,2-diacyl-sn-glycerol + phosphate <-> a 1,2-diacylglycerol-3-phosphate + H2O in the intracellular. 1,2-diacyl-sn-glycerol 3-phosphate phosphohydrolase (EC 3.1.3.4, 3.1.3.81), encoded by Arnit_3136.
- H(+) + a 1,2-diacylglycerol-3-phosphate + CDP <-> 1,2-diacyl-sn-glycerol + CTP(3-) in the intracellular. CTP:1,2-diacyl-sn-glycerol 3-phosphotransferase (EC 2.7.1.174), encoded by Arnit_3136.

Genes: Arnit_1787, Arnit_0415, Arnit_3072, Arnit_0471, Arnit_2751, Arnit_3136, Arnit_2161, Arnit_1314, Arnit_0116, Arnit_0885, Arnit_0718, Arnit_0719, Arnit_0242, Arnit_0309, Arnit_0710, Arnit_2895, Arnit_2519, Arnit_2129